One subsystem of 1496.4688.PATRIC.KEGGprot.bhi (csbl/cdifficile_diet_interactions), a genome-scale metabolic model of an organism or community that the file does not name: 16 reactions and 34 genes.
The model file names no subsystems; reactions are grouped by the subsystem or pathway that their identifiers have in BiGG, VMH, KEGG or MetaCyc, so a group may be only a fragment of its pathway.
The model names genes by KEGG entries, such as wjo:FOL01_1160. These are probably homologs, not this organism's own genes.

- Sucrose + Protein N-pros-phosphohistidine ⇌ 6-Phosphosucrose + Protein histidine in the cytosol. R06212 (EC 2.7.1.69), encoded by wjo:FOL01_1160 or ssq:SSUD9_1825 or arf:AR1Y2_1023 or rum:CK1_30570 or cdf:CD630_04690.
- H2O + 6-Phosphosucrose ⇌ D-glucose-6-phosphate + D-Fructose in the cytosol. Beta-Fructofuranosidase (EC 3.2.1.26), encoded by bcoh:BC6307_05690.
- TRHL + Protein N-pros-phosphohistidine ⇌ Trehalose 6-phosphate + Protein histidine in the cytosol. rxn11965 (EC 2.7.1.69), encoded by cdc:CD196_2357 or pdc:CDIF630_03341 or cdf:CD630_31030 or cpas:Clopa_0496 or cdf:CD630_30270.
- H2O + Trehalose 6-phosphate ⇌ ALPHA-D-GLUCOSE + 6-O-phosphonato-alpha-D-glucopyranose in the cytosol. Alpha,Alpha-Trehalose-6-Phosphate Phosphoglucohydrolase (EC 3.2.1.122), encoded by cdf:CD630_08640 or cdf:CD630_30600 or elp:P12B_c3817 or cdf:CD630_25090 or cdf:CD630_30910.
- H2O + Maltose ⇌ 2 ALPHA-D-GLUCOSE in the cytosol. maltose glucohydrolase (EC 3.2.1.20), encoded by bif:N288_07385 or cdf:CD630_04680.
- H2O + Sucrose ⇌ FRUCTOSE + ALPHA-D-GLUCOSE in the cytosol. R06088 (EC 3.2.1.20, 3.2.1.26, 3.2.1.48), encoded by bif:N288_07385 or cdf:CD630_04680 or bcoh:BC6307_05690.
- H2O + maltose-6-phosphate ⇌ ALPHA-D-GLUCOSE + 6-O-phosphonato-alpha-D-glucopyranose in the cytosol. Maltose-6'-phosphate 6-phosphoglucohydrolase (EC 3.2.1.122), encoded by cdf:CD630_08640 or cdf:CD630_30600 or elp:P12B_c3817 or cdf:CD630_25090.
- beta-D-Glucose 1-phosphate + ALPHA-D-GLUCOSE → Phosphate + Maltose in the cytosol. Maltose:phosphate 1-beta-D-glucosyltransferase (EC 2.4.1.8), encoded by cdf:CD630_21880.
- Maltose + Protein N-pros-phosphohistidine ⇌ maltose-6-phosphate + Protein histidine in the cytosol. Protein-N(pai)-phosphohistidine:sugar N(pai)-phosphotransferase (EC 2.7.1.69), encoded by cdc:CD196_2357 or pdc:CDIF630_03341 or cdf:CD630_25100 or cdf:CD630_31030 or cdf:CD630_30300 or cdc:CD196_2848 or cdf:CD630_30270 or cdf:CD630_30610.
- beta-D-Glucose 1-phosphate + ALPHA-D-GLUCOSE → Phosphate + TRHL in the cytosol. Alpha,Alpha-Trehalose:Orthophosphate Beta-D-Glucosyltransferase (EC 2.4.1.64), encoded by cdf:CD630_31290.
- ATP + FRUCTOSE ⇌ ADP + H+ + 6-O-phosphonato-beta-D-fructofuranose in the cytosol. Hexokinase (EC 2.7.1.1, 2.7.1.4), encoded by cdf:CD630_18060.
- beta-D-Glucose 1-phosphate ⇌ beta-D-Glucose 6-phosphate in the cytosol. beta-D-Glucose 1-phosphate 1,6-phosphomutase (EC 5.4.2.6), encoded by cdf:CD630_21890 or cdf:CD630_31280 or cbe:Cbei_1772.
- ATP + Glucose-1-phosphate → ADPglucose + PPi in the cytosol. Adenosine Diphosphate Glucose Pyrophosphorylase (EC 2.7.7.27), encoded by cdf:CD630_08830 or cdf:CD630_08820.
- D-Glucoside + H2O ⇌ ROH + D-Glucose in the cytosol. D-Glucoside glucohydrolase (EC 3.2.1.21), encoded by now:GBF35_11770 or noa:BKM31_32915.
- CELB + H2O ⇌ 2 beta-D-Glucose in the cytosol. Cellobiose Glucohydrolase (EC 3.2.1.21), encoded by now:GBF35_11770 or noa:BKM31_32915.
- Amylose + Glucose-1-phosphate ⇌ Starch + Phosphate in the cytosol. 1,4-alpha-D-Glucan:orthophosphate alpha-D-glucosyltransferase (EC 2.4.1.1), encoded by pdc:CDIF630_01005 or theu:HPC62_18380.

Genes: cdc:CD196_2357, pdc:CDIF630_03341, cdf:CD630_31030, cpas:Clopa_0496, cdf:CD630_30270, cdf:CD630_25100, cdf:CD630_30300, cdc:CD196_2848, cdf:CD630_30610, wjo:FOL01_1160, ssq:SSUD9_1825, arf:AR1Y2_1023, rum:CK1_30570, cdf:CD630_04690, bif:N288_07385, cdf:CD630_04680, bcoh:BC6307_05690, cdf:CD630_21890, cdf:CD630_31280, cbe:Cbei_1772, cdf:CD630_18060, cdf:CD630_08830, cdf:CD630_08820, cdf:CD630_08640, cdf:CD630_30600, elp:P12B_c3817, cdf:CD630_25090, cdf:CD630_30910, now:GBF35_11770, noa:BKM31_32915, cdf:CD630_21880, cdf:CD630_31290, pdc:CDIF630_01005, theu:HPC62_18380

Subsystem: Starch and sucrose metabolism